One subsystem of Gut microbiome atlas model msp_0258, a genome-scale metabolic model of Firmicutes bacterium CAG:102 (metagenomic species pangenome msp_0258): 5 reactions.
The model file names no subsystems; reactions are grouped by the subsystem or pathway that their identifiers have in BiGG, VMH, KEGG or MetaCyc, so a group may be only a fragment of its pathway.

- L-Aspartate + H+ => CO2 + beta-Alanine in the cytosol. L-Aspartate 1-carboxy-lyase (EC 4.1.1.11, 4.1.1.15), no gene assigned.
- 2-Oxoglutarate + beta-Alanine <=> L-Glutamate + 3-Oxopropanoate in the cytosol. 3-Aminopropanoate:2-oxoglutarate aminotransferase (EC 2.6.1.19, 2.6.1.55), no gene assigned.
- ATP + beta-Alanine + Pantoate => PPi + AMP + PAN in the cytosol. (R)-Pantoate:beta-alanine ligase (AMP-forming) (EC 6.3.2.1), no gene assigned.
- H2O + NAD + 3-Aminopropanal => NADH + 2 H+ + beta-Alanine in the cytosol. beta-Aminopropion aldehyde:NAD+ oxidoreductase (EC 1.2.1.3), no gene assigned.
- 3-Hydroxypropanoyl-CoA <=> H2O + Acrylyl-CoA in the cytosol. 3-Hydroxypropionyl-CoA hydro-lyase (EC 4.2.1.17), no gene assigned.

Subsystem: beta-Alanine metabolism